# Nucleotide metabolism - Rhodococcus jostii
KEGG pathway rha01232
Organism: Rhodococcus jostii (Prokaryotes > Bacteria > Actinomycetota > Rhodococcus)
Derived from the reference map by orthology, which does not show that the pathway is active here.
Class: Pathway map

Deoxyribonucleotide biosynthesis, ADP/GDP/CDP/UDP => dATP/dGTP/dCTP/dUTP (module M00053, complete in this genome)
1. ADP => dADP. dADP + Thioredoxin disulfide + H2O <=> Thioredoxin + ADP (R02017, EC 1.17.4.1). Catalysed by ribonucleoside-diphosphate reductase alpha chain: RHA1_ro06441; ribonucleoside-diphosphate reductase beta chain: RHA1_ro06217, nrdG (RHA1_ro06442).
2. dADP <=> dATP. ATP + dADP <=> ADP + dATP (R01137, EC 2.7.4.6). Catalysed by nucleoside-diphosphate kinase: ndkA (RHA1_ro01315).
3. New starting compound: GDP => dGDP. dGDP + Thioredoxin disulfide + H2O <=> GDP + Thioredoxin (R02019, EC 1.17.4.1). Catalysed by ribonucleoside-diphosphate reductase alpha chain: RHA1_ro06441; ribonucleoside-diphosphate reductase beta chain: RHA1_ro06217, nrdG.
4. dGDP <=> dGTP. ATP + dGDP <=> ADP + dGTP (R01857, EC 2.7.4.6). Catalysed by nucleoside-diphosphate kinase: ndkA.
5. New starting compound: CDP => dCDP. dCDP + Thioredoxin disulfide + H2O <=> Thioredoxin + CDP (R02024, EC 1.17.4.1). Catalysed by ribonucleoside-diphosphate reductase alpha chain: RHA1_ro06441; ribonucleoside-diphosphate reductase beta chain: RHA1_ro06217, nrdG.
6. dCDP <=> dCTP. ATP + dCDP <=> ADP + dCTP (R02326, EC 2.7.4.6). Catalysed by nucleoside-diphosphate kinase: ndkA.
7. New starting compound: UDP <=> dUDP. dUDP + Thioredoxin disulfide + H2O <=> Thioredoxin + UDP (R02018, EC 1.17.4.1). Catalysed by ribonucleoside-diphosphate reductase alpha chain: RHA1_ro06441; ribonucleoside-diphosphate reductase beta chain: RHA1_ro06217, nrdG.
8. dUDP <=> dUTP. ATP + dUDP <=> ADP + dUTP (R02331, EC 2.7.4.6). Catalysed by nucleoside-diphosphate kinase: ndkA.

Pyrimidine deoxyribonucleotide biosynthesis, UDP => dTTP (module M00938, complete in this genome)
1. UDP <=> dUDP. Reaction R02018 (RHA1_ro06441, RHA1_ro06217, nrdG), as in step 7 of module M00053.
2. dUDP <=> dUTP. Reaction R02331 (ndkA), as in step 8 of module M00053.
3. dUTP => dUMP. dUTP + H2O <=> dUMP + Diphosphate (R02100, EC 3.6.1.23). Catalysed by dUTP diphosphatase: RHA1_ro06829.
4. dUMP => dTMP. dUMP + 5,10-Methylenetetrahydrofolate <=> Dihydrofolate + dTMP (R02101, EC 2.1.1.45). Catalysed by thymidylate synthase: RHA1_ro02248. Alternatively: 5,10-Methylenetetrahydrofolate + dUMP + NADPH + H+ <=> Tetrahydrofolate + dTMP + NADP+ (R06613, EC 2.1.1.148). Catalysed by thymidylate synthase (FAD): RHA1_ro06746.
5. dTMP => dTDP. ATP + dTMP <=> ADP + dTDP (R02094, EC 2.7.4.9). Catalysed by dTMP kinase: RHA1_ro06323.
6. dTDP <=> dTTP. ATP + dTDP <=> ADP + dTTP (R02093, EC 2.7.4.6). Catalysed by nucleoside-diphosphate kinase: ndkA.

Guanine ribonucleotide biosynthesis, IMP => GDP,GTP (module M00050, complete in this genome)
1. IMP => Xanthosine 5'-phosphate. IMP + NAD+ + H2O <=> Xanthosine 5'-phosphate + NADH + H+ (R01130, EC 1.1.1.205). Catalysed by IMP dehydrogenase: guaB1 (RHA1_ro06199), RHA1_ro06200.
2. Xanthosine 5'-phosphate => GMP. ATP + Xanthosine 5'-phosphate + Ammonia <=> AMP + Diphosphate + GMP (R01230, EC 6.3.5.2). Catalysed by GMP synthase (glutamine-hydrolysing): guaA (RHA1_ro06202). Alternatively: ATP + Xanthosine 5'-phosphate + L-Glutamine + H2O <=> AMP + Diphosphate + GMP + L-Glutamate (R01231, EC 6.3.5.2). Catalysed by GMP synthase (glutamine-hydrolysing): guaA.
3. GMP <=> GDP. ATP + GMP <=> ADP + GDP (R00332, EC 2.7.4.8). Catalysed by guanylate kinase: gmk (RHA1_ro07155).
4. GDP <=> GTP. ATP + GDP <=> ADP + GTP (R00330, EC 2.7.4.6). Catalysed by nucleoside-diphosphate kinase: ndkA.

Pyrimidine ribonucleotide biosynthesis, UMP => UDP/UTP,CDP/CTP (module M00052, complete in this genome)
1. UMP <=> UDP. ATP + UMP <=> ADP + UDP (R00158, EC 2.7.4.22). Catalysed by uridylate kinase: pyrH (RHA1_ro06580).
2. UDP <=> UTP. ATP + UDP <=> ADP + UTP (R00156, EC 2.7.4.6). Catalysed by nucleoside-diphosphate kinase: ndkA.
3. UTP => CTP. ATP + UTP + Ammonia <=> ADP + Orthophosphate + CTP (R00571, EC 6.3.4.2). Catalysed by CTP synthase: RHA1_ro00931. Alternatively: ATP + UTP + L-Glutamine + H2O <=> ADP + Orthophosphate + CTP + L-Glutamate (R00573, EC 6.3.4.2). Catalysed by CTP synthase: RHA1_ro00931.
4. CTP <=> CDP. ATP + CDP <=> ADP + CTP (R00570, EC 2.7.4.6). Catalysed by nucleoside-diphosphate kinase: ndkA.

Adenine ribonucleotide degradation, AMP => Urate (module M00958, complete in this genome)
1. AMP => IMP. Reaction R00181. No gene is listed for this step.
2. IMP => Inosine. IMP + H2O <=> Inosine + Orthophosphate (R01126, EC 3.1.3.5). Catalysed by 5'-nucleotidase: RHA1_ro04127; 5'-nucleotidase: RHA1_ro02233.
3. From the substrate of step 1: AMP => Adenosine. AMP + H2O <=> Adenosine + Orthophosphate (R00183, EC 3.1.3.5). Catalysed by 5'-nucleotidase: RHA1_ro04127; 5'-nucleotidase: RHA1_ro02233.
4. Adenosine => Inosine. Adenosine + H2O <=> Inosine + Ammonia (R01560, EC 3.5.4.4). Catalysed by adenosine deaminase: add2 (RHA1_ro06251); purine-nucleoside/S-methyl-5'-thioadenosine phosphorylase / adenosine deaminase: RHA1_ro01084.
5. Inosine <=> Hypoxanthine. Inosine + Orthophosphate <=> Hypoxanthine + alpha-D-Ribose 1-phosphate (R01863, EC 2.4.2.1). Catalysed by purine-nucleoside phosphorylase: RHA1_ro06257; purine-nucleoside/S-methyl-5'-thioadenosine phosphorylase / adenosine deaminase: RHA1_ro01084.
6. Hypoxanthine => Xanthine. Hypoxanthine + NAD+ + H2O <=> Xanthine + NADH + H+ (R01768, EC 1.17.1.4). Catalysed by xanthine dehydrogenase YagR molybdenum-binding subunit: xdhA (RHA1_ro00135); xanthine dehydrogenase YagS FAD-binding subunit: xdhB (RHA1_ro00134); xanthine dehydrogenase YagT iron-sulfur-binding subunit: xdhC (RHA1_ro00133).
7. Xanthine => Urate. Xanthine + NAD+ + H2O <=> Urate + NADH + H+ (R02103, EC 1.17.1.4). Catalysed by xanthine dehydrogenase YagR molybdenum-binding subunit: xdhA; xanthine dehydrogenase YagS FAD-binding subunit: xdhB; xanthine dehydrogenase YagT iron-sulfur-binding subunit: xdhC.

Adenine ribonucleotide biosynthesis, IMP => ADP,ATP (module M00049, complete in this genome)
1. IMP => N6-(1,2-Dicarboxyethyl)-AMP. GTP + IMP + L-Aspartate <=> GDP + Orthophosphate + N6-(1,2-Dicarboxyethyl)-AMP (R01135, EC 6.3.4.4). Catalysed by adenylosuccinate synthase: purA1 (RHA1_ro05551), purA2 (RHA1_ro08616).
2. N6-(1,2-Dicarboxyethyl)-AMP => AMP. N6-(1,2-Dicarboxyethyl)-AMP <=> Fumarate + AMP (R01083, EC 4.3.2.2). Catalysed by adenylosuccinate lyase: purB (RHA1_ro04787).
3. AMP <=> ADP. ATP + AMP <=> 2 ADP (R00127, EC 2.7.4.3). Catalysed by adenylate kinase: adk1 (RHA1_ro06154), adk2 (RHA1_ro07078).
4. ADP <=> ATP. ATP + NDP <=> ADP + Nucleoside triphosphate (R00331, EC 2.7.4.6). Catalysed by nucleoside-diphosphate kinase: ndkA.

Guanine ribonucleotide degradation, GMP => Urate (module M00959, complete in this genome)
1. GMP => Guanosine. GMP + H2O <=> Guanosine + Orthophosphate (R01227, EC 3.1.3.5). Catalysed by 5'-nucleotidase: RHA1_ro04127; 5'-nucleotidase: RHA1_ro02233.
2. Guanosine <=> Guanine. Guanosine + Orthophosphate <=> Guanine + alpha-D-Ribose 1-phosphate (R02147, EC 2.4.2.1). Catalysed by purine-nucleoside phosphorylase: RHA1_ro06257; purine-nucleoside/S-methyl-5'-thioadenosine phosphorylase / adenosine deaminase: RHA1_ro01084.
3. Guanine => Xanthine. Guanine + H2O <=> Xanthine + Ammonia (R01676, EC 3.5.4.3). Catalysed by guanine deaminase: RHA1_ro03824.
4. Xanthine => Urate. Reaction R02103 (xdhA, xdhB, xdhC), as in step 7 of module M00958.

Further reactions
* Adenine <=> AMP. AMP + Diphosphate <=> Adenine + 5-Phospho-alpha-D-ribose 1-diphosphate (R00190, EC 2.4.2.7). Catalysed by adenine phosphoribosyltransferase: RHA1_ro06899.
* Adenine => Hypoxanthine. Adenine + H2O <=> Hypoxanthine + Ammonia (R01244, EC 3.5.4.2). Catalysed by adenine deaminase: add1 (RHA1_ro06027).
* Hypoxanthine => IMP. IMP + Diphosphate <=> Hypoxanthine + 5-Phospho-alpha-D-ribose 1-diphosphate (R01132, EC 2.4.2.8). Catalysed by hypoxanthine phosphoribosyltransferase: hpt (RHA1_ro04404).
* GMP => IMP. IMP + Ammonia + NADP+ <=> GMP + NADPH + H+ (R01134, EC 1.7.1.7). Catalysed by GMP reductase: guaB2 (RHA1_ro07243).
* dGTP => Deoxyguanosine. dGTP + H2O <=> Deoxyguanosine + Triphosphate (R01856, EC 3.1.5.1). Catalysed by dGTPase: RHA1_ro01216.
* dGMP => Deoxyguanosine. dGMP + H2O <=> Deoxyguanosine + Orthophosphate (R01968, EC 3.1.3.5). Catalysed by 5'-nucleotidase: RHA1_ro04127; 5'-nucleotidase: RHA1_ro02233.
* Deoxyguanosine <=> Guanine. Deoxyguanosine + Orthophosphate <=> Guanine + 2-Deoxy-D-ribose 1-phosphate (R01969, EC 2.4.2.1). Catalysed by purine-nucleoside phosphorylase: RHA1_ro06257.
* Guanine => GMP. GMP + Diphosphate <=> Guanine + 5-Phospho-alpha-D-ribose 1-diphosphate (R01229, EC 2.4.2.8). Catalysed by hypoxanthine phosphoribosyltransferase: hpt.
* dGMP <=> dGDP. ATP + dGMP <=> ADP + dGDP (R02090, EC 2.7.4.8). Catalysed by guanylate kinase: gmk.
* Cytosine => Uracil. Cytosine + H2O <=> Uracil + Ammonia (R00974, EC 3.5.4.1). Catalysed by cytosine/creatinine deaminase: RHA1_ro05151.
* Uracil => UMP. UMP + Diphosphate <=> Uracil + 5-Phospho-alpha-D-ribose 1-diphosphate (R00966, EC 2.4.2.9). Catalysed by uracil phosphoribosyltransferase: RHA1_ro00256, RHA1_ro06255; pyrimidine operon attenuation protein / uracil phosphoribosyltransferase: RHA1_ro07147.
* UMP => Uridine. UMP + H2O <=> Uridine + Orthophosphate (R00963, EC 3.1.3.5). Catalysed by 5'-nucleotidase: RHA1_ro04127; 5'-nucleotidase: RHA1_ro02233.
* CMP => Cytidine. CMP + H2O <=> Cytidine + Orthophosphate (R00511, EC 3.1.3.5). Catalysed by 5'-nucleotidase: RHA1_ro04127; 5'-nucleotidase: RHA1_ro02233.
* CMP <=> CDP. ATP + CMP <=> ADP + CDP (R00512, EC 2.7.4.25). Catalysed by CMP/dCMP kinase: RHA1_ro00924.
* Cytidine => Uridine. Cytidine + H2O <=> Uridine + Ammonia (R01878, EC 3.5.4.5). Catalysed by cytidine deaminase: RHA1_ro06249.
* dUMP => dUDP. ATP + dUMP <=> ADP + dUDP (R02098, EC 2.7.4.9). Catalysed by dTMP kinase: RHA1_ro06323.
* dUMP => Deoxyuridine. dUMP + H2O <=> Deoxyuridine + Orthophosphate (R02102, EC 3.1.3.5). Catalysed by 5'-nucleotidase: RHA1_ro04127; 5'-nucleotidase: RHA1_ro02233.
* dCMP => Deoxycytidine. dCMP + H2O <=> Deoxycytidine + Orthophosphate (R01664, EC 3.1.3.5). Catalysed by 5'-nucleotidase: RHA1_ro04127; 5'-nucleotidase: RHA1_ro02233.
* dCMP <=> dCDP. ATP + dCMP <=> ADP + dCDP (R01665, EC 2.7.4.25). Catalysed by CMP/dCMP kinase: RHA1_ro00924.
* Deoxycytidine => Deoxyuridine. Deoxycytidine + H2O <=> Deoxyuridine + Ammonia (R02485, EC 3.5.4.5). Catalysed by cytidine deaminase: RHA1_ro06249.
* dCTP => dUTP. dCTP + H2O <=> dUTP + Ammonia (R02325, EC 3.5.4.13). Catalysed by dCTP deaminase: RHA1_ro05342.
* dTMP => Thymidine. dTMP + H2O <=> Thymidine + Orthophosphate (R01569, EC 3.1.3.5). Catalysed by 5'-nucleotidase: RHA1_ro04127; 5'-nucleotidase: RHA1_ro02233.
* Thymidine <=> Thymine. Thymidine + Orthophosphate <=> Thymine + 2-Deoxy-D-ribose 1-phosphate (R01570, EC 2.4.2.4). Catalysed by thymidine phosphorylase: RHA1_ro06250.
* dTTP => dTMP. dTTP + H2O <=> dTMP + Diphosphate (R11323, EC 3.6.1.9, 3.6.1.-). Catalysed by nucleoside triphosphate diphosphatase: RHA1_ro05761; nucleoside triphosphate pyrophosphatase: RHA1_ro06290.
* Inosine => Hypoxanthine. Inosine + H2O <=> Hypoxanthine + D-Ribose (R01770, EC 3.2.2.1). Catalysed by purine nucleosidase: iunH (RHA1_ro07236).
* Adenosine <=> AMP. ATP + Adenosine <=> ADP + AMP (R00185, EC 2.7.1.20). Catalysed by adenosine kinase: RHA1_ro01139.
* Adenosine => Adenine. Adenosine + H2O <=> Adenine + D-Ribose (R01245, EC 3.2.2.1). Catalysed by purine nucleosidase: iunH.
* Adenosine <=> Adenine. Adenosine + Orthophosphate <=> Adenine + alpha-D-Ribose 1-phosphate (R01561, EC 2.4.2.1). Catalysed by purine-nucleoside phosphorylase: RHA1_ro06257; purine-nucleoside/S-methyl-5'-thioadenosine phosphorylase / adenosine deaminase: RHA1_ro01084.
* Xanthine => Xanthosine 5'-phosphate. Xanthosine 5'-phosphate + Diphosphate <=> Xanthine + 5-Phospho-alpha-D-ribose 1-diphosphate (R02142, EC 2.4.2.8). Catalysed by hypoxanthine phosphoribosyltransferase: hpt.
* Xanthosine 5'-phosphate => Xanthosine. Xanthosine 5'-phosphate + H2O <=> Xanthosine + Orthophosphate (R02719, EC 3.1.3.5). Catalysed by 5'-nucleotidase: RHA1_ro04127; 5'-nucleotidase: RHA1_ro02233.
* Xanthosine => Xanthine. Xanthosine + H2O <=> Xanthine + D-Ribose (R02143, EC 3.2.2.1). Catalysed by purine nucleosidase: iunH.
* Xanthosine <=> Xanthine. Xanthosine + Orthophosphate <=> Xanthine + alpha-D-Ribose 1-phosphate (R02297, EC 2.4.2.1). Catalysed by purine-nucleoside phosphorylase: RHA1_ro06257.
* ATP => AMP. ATP + H2O <=> AMP + Diphosphate (R00087, EC 3.6.1.9). Catalysed by nucleoside triphosphate diphosphatase: RHA1_ro05761.
* GTP => GMP. GTP + H2O <=> GMP + Diphosphate (R00426, EC 3.6.1.9). Catalysed by nucleoside triphosphate diphosphatase: RHA1_ro05761.
* UTP => UMP. UTP + H2O <=> UMP + Diphosphate (R00662, EC 3.6.1.9, 3.6.1.-). Catalysed by nucleoside triphosphate diphosphatase: RHA1_ro05761; nucleoside triphosphate pyrophosphatase: RHA1_ro06290.
* CTP => CMP. CTP + H2O <=> CMP + Diphosphate (R00515, EC 3.6.1.9, 3.6.1.-). Catalysed by nucleoside triphosphate diphosphatase: RHA1_ro05761; nucleoside triphosphate pyrophosphatase: RHA1_ro06290.
* Guanosine => Guanine. Guanosine + H2O <=> Guanine + D-Ribose (R01677, EC 3.2.2.1). Catalysed by purine nucleosidase: iunH.
* XTP => Xanthosine 5'-phosphate. XTP + H2O <=> Xanthosine 5'-phosphate + Diphosphate (R02720, EC 3.6.1.66). Catalysed by XTP/dITP diphosphohydrolase: RHA1_ro01432.
* dIDP <=> dITP. ATP + dIDP <=> ADP + dITP (R03530, EC 2.7.4.6). Catalysed by nucleoside-diphosphate kinase: ndkA.
* dITP => 2'-Deoxyinosine 5'-phosphate. dITP + H2O <=> 2'-Deoxyinosine 5'-phosphate + Diphosphate (R03531, EC 3.6.1.66). Catalysed by XTP/dITP diphosphohydrolase: RHA1_ro01432.
* 2'-Deoxyinosine 5'-phosphate => Deoxyinosine. 2'-Deoxyinosine 5'-phosphate + H2O <=> Deoxyinosine + Orthophosphate (R12958, EC 3.1.3.5). Catalysed by 5'-nucleotidase: RHA1_ro04127; 5'-nucleotidase: RHA1_ro02233.
* Deoxyinosine <=> Hypoxanthine. Deoxyinosine + Orthophosphate <=> Hypoxanthine + 2-Deoxy-D-ribose 1-phosphate (R02748, EC 2.4.2.1). Catalysed by purine-nucleoside phosphorylase: RHA1_ro06257.
* IDP <=> ITP. ATP + IDP <=> ADP + ITP (R00722, EC 2.7.4.6). Catalysed by nucleoside-diphosphate kinase: ndkA.
* dAMP <=> dADP. ATP + dAMP <=> ADP + dADP (R01547, EC 2.7.4.3). Catalysed by adenylate kinase: adk1, adk2.
* dAMP => Deoxyadenosine. dAMP + H2O <=> Deoxyadenosine + Orthophosphate (R02088, EC 3.1.3.5). Catalysed by 5'-nucleotidase: RHA1_ro04127; 5'-nucleotidase: RHA1_ro02233.
* Deoxyadenosine => Deoxyinosine. Deoxyadenosine + H2O <=> Deoxyinosine + Ammonia (R02556, EC 3.5.4.4). Catalysed by adenosine deaminase: add2.
* Deoxyadenosine <=> Adenine. Deoxyadenosine + Orthophosphate <=> Adenine + 2-Deoxy-D-ribose 1-phosphate (R02557, EC 2.4.2.1). Catalysed by purine-nucleoside phosphorylase: RHA1_ro06257.

Modules complete in this genome
* Adenine ribonucleotide biosynthesis, IMP => ADP,ATP (M00049)
* Guanine ribonucleotide biosynthesis, IMP => GDP,GTP (M00050)
* Pyrimidine ribonucleotide biosynthesis, UMP => UDP/UTP,CDP/CTP (M00052)
* Deoxyribonucleotide biosynthesis, ADP/GDP/CDP/UDP => dATP/dGTP/dCTP/dUTP (M00053)
* Pyrimidine deoxyribonucleotide biosynthesis, UDP => dTTP (M00938)
* Guanine ribonucleotide degradation, GMP => Urate (M00959)
* Adenine ribonucleotide degradation, AMP => Urate (M00958)
